Terpenoid backbone biosynthesis in Gardnerella vaginalis
Subsystem of 2702.513 (emmamglass/bacterialvaginosis_interactions), a genome-scale metabolic model of Gardnerella vaginalis. It holds 5 reactions and 3 genes.
The model file names no subsystems; reactions are grouped by the subsystem or pathway that their identifiers have in BiGG, VMH, KEGG or MetaCyc, so a group may be only a fragment of its pathway.
The model names genes by KEGG entries, such as gvg:HMPREF0421_20508. These are probably homologs, not this organism's own genes.

1. Di-Trans,Poly-Cis-Decaprenyl-Diphosphate:Isopentenyl-Diphosphate (rxn32376_c), EC 2.5.1.31
   7 Isopentenyldiphosphate + trans,trans,cis-Geranylgeranyl diphosphate → Bactoprenyl diphosphate + 7 PPi + 7 H+  (cytosol)
   Genes: gvg:HMPREF0421_20508

2. Hydroxymethylglutaryl-Coa Reductase (rxn37685_c), EC 1.1.1.88
   Mevalonic acid + 2 NAD + CoA ⇌ HMG-CoA + 2 NADH + 2 H+  (cytosol)
   Genes: gva:HMPREF0424_0360

3. (2E,6E)-farnesyl diphosphate synthetase (rxn38135_c), EC 2.5.1.1
   DMAPP + Isopentenyldiphosphate → PPi + H+ + Geranyldiphosphate  (cytosol)
   Genes: gva:HMPREF0424_0690

4. (2E,6E)-farnesyl diphosphate synthase (rxn38104_c), EC 2.5.1.10
   Geranyldiphosphate + Isopentenyldiphosphate → Farnesyldiphosphate + PPi + H+  (cytosol)
   Genes: gva:HMPREF0424_0690

5. Trans,Trans-Farnesyl-Diphosphate:Isopentenyl-Diphosphate Farnesyltranstransferase (rxn38099_c), EC 2.5.1.29
   Isopentenyldiphosphate + Farnesyldiphosphate → Geranylgeranyl diphosphate + PPi + H+  (cytosol)
   Genes: gva:HMPREF0424_0690

Genes: gvg:HMPREF0421_20508, gva:HMPREF0424_0360, gva:HMPREF0424_0690